Lactobacillus reuteri strain 105k (Tjmoutinho/Lactobacillus): Cysteine and methionine metabolism
Organism: Limosilactobacillus reuteri
10 reactions and 13 genes.
The model file names no subsystems; reactions are grouped by the subsystem or pathway that their identifiers have in BiGG, VMH, KEGG or MetaCyc, so a group may be only a fragment of its pathway.

1. Methylthioadenosine methylthioribohydrolase (rxn01021_c), EC 3.2.2.16, 3.2.2.9
   H2O + 5-Methylthioadenosine <=> Adenine + 5-Methylthio-D-ribose  (cytosol)
   Genes: 1598_._338_._peg_._2050 and 1598_._338_._peg_._2050

2. S-Adenosyl-L-homocysteine homocysteinylribohydrolase (rxn00143_c), EC 3.2.2.9
   H2O + S-Adenosyl-homocysteine <=> Adenine + S-Ribosylhomocysteine  (cytosol)
   Genes: 1598_._338_._peg_._2050 and 1598_._338_._peg_._2050

3. 3-Mercaptolactate:NAD+ oxidoreductase (rxn02228_c), EC 1.1.1.27
   NAD + 3-Mercaptolactate <=> NADH + H+ + Mercaptopyruvate  (cytosol)
   Genes: 1598_._338_._peg_._1550 or 1598_._338_._peg_._2158 or 1598_._338_._peg_._304 or 1598_._338_._peg_._376 or 1598_._338_._peg_._636

4. 2-keto-4-methylthiobutyrate transamination (rxn05108_c), EC 2.6.1.5, 2.6.1.57
   L-Glutamate + 4-methylthio 2-oxobutyrate <=> 2-Oxoglutarate + L-Methionine  (cytosol)
   Genes: 1598_._338_._peg_._1250

5. 5-Methyltetrahydropteroyltri-L-glutamate:L-homocysteine S-methyltransferase (rxn03052_c), EC 2.1.1.14
   Homocysteine + 5-Methyltetrahydropteroyltri-L-glutamate <=> L-Methionine + Tetrahydropteroyltri-L-glutamate  (cytosol)
   Genes: 1598_._338_._peg_._664

6. ATP:L-methionine S-adenosyltransferase (rxn00126_c), EC 2.5.1.6
   H2O + ATP + L-Methionine => Phosphate + PPi + S-Adenosyl-L-methionine + H+  (cytosol)
   Genes: 1598_._338_._peg_._328

7. S-Adenosyl-L-homocysteine hydrolase (rxn00141_c), EC 3.3.1.1
   H2O + S-Adenosyl-homocysteine <=> Homocysteine + Adenosine  (cytosol)
   Genes: 1598_._338_._peg_._1781

8. Succinyl-CoA:L-homoserine O-succinyltransferase (rxn01304_c), EC 2.3.1.46
   Succinyl-CoA + L-Homoserine => CoA + O-Succinyl-L-homoserine  (cytosol)
   Genes: 1598_._338_._peg_._778

9. O3-acetyl-L-serine:hydrogen-sulfide 2-amino-2-carboxyethyltransferase (rxn00649_c), EC 2.5.1.47, 2.5.1.65
   H2S + O-Acetyl-L-serine => Acetate + L-Cysteine  (cytosol)
   Genes: 1598_._338_._peg_._779

10. L-Cysteine hydrogen-sulfide-lyase (deaminating; pyruvate-forming) (rxn00566_c), EC 4.1.99.1, 4.4.1.1, 4.4.1.28
   H2O + L-Cysteine => NH3 + Pyruvate + H+ + H2S  (cytosol)
   Genes: 1598_._338_._peg_._16

Genes: 1598_._338_._peg_._2050, 1598_._338_._peg_._779, 1598_._338_._peg_._664, 1598_._338_._peg_._16, 1598_._338_._peg_._328, 1598_._338_._peg_._1550, 1598_._338_._peg_._2158, 1598_._338_._peg_._304, 1598_._338_._peg_._376, 1598_._338_._peg_._636, 1598_._338_._peg_._1250, 1598_._338_._peg_._1781, 1598_._338_._peg_._778